D-Glutamine and D-glutamate metabolism in Ruminococcus champanellensis (strain DSM 18848 / JCM 17042 / 18P13)
Subsystem of Path2Models BMID000000142695, a genome-scale metabolic model of Ruminococcus champanellensis (strain DSM 18848 / JCM 17042 / 18P13). It holds 5 reactions and 6 genes.
The model assigns no subsystems; reactions are grouped by the KEGG pathway of their KEGG reaction, so a group may be only a fragment of its pathway. Arrows are two-way because the pipeline did not curate directions.

reaction | equation | compartment | EC | gene rule | PMID
MNXR5205_i: UDP-N-acetylmuramoyl-L-alanine:D-glutamate ligase(ADP-forming) | H(+) + ADP + phosphate + UDP-N-acetylmuramoyl-L-alanyl-D-glutamate(4-) <=> UDP-N-acetylmuramoyl-L-alaninate(3-) + ATP + D-glutamate | intracellular | 6.3.2.9 | murD | -
MNXR55986_i: UDP-N-acetylmuramate:L-alanine ligase (ADP-forming) | H(+) + UDP-N-acetylmuramoyl-L-alaninate(3-) + ADP + phosphate <=> ATP + L-alanine zwitterion + UDP-N-acetyl-alpha-D-muramate | intracellular | 6.3.2.8 | murC | -
MNXR32746_i: L-Glutamine amidohydrolase | H2O + L-glutamine zwitterion <=> NH4(+) + L-glutamate | intracellular | 1.4.1.13, 1.4.7.1, 3.5.1.2, 3.5.1.38, 4.3.3.6, 6.3.5.4, 6.3.5.5 | RUM_RS01180 or RUM_RS08070 | -
MNXR33333_i: L-Glutamate:NADP+ oxidoreductase (deaminating) | H2O + NADP(+) + L-glutamate <=> H(+) + NH4(+) + 2-oxoglutarate + NADPH | intracellular | 1.4.1.13, 1.4.1.2, 1.4.1.3, 1.4.1.4 | gdhA or gltA | -
MNXR32818_i: L-glutamate:NAD+ oxidoreductase (deaminating) | H2O + NAD(+) + L-glutamate <=> H(+) + NADH(2-) + NH4(+) + 2-oxoglutarate | intracellular | 1.4.1.2, 1.4.1.3, 1.4.1.4 | gdhA or gltA | -